One subsystem of GCA_025147325.1 (dienerlab/2026_strain_course), a genome-scale metabolic model of an organism or community that the file does not name: 17 reactions and 1 gene.

1. Phsophatidyl-L-serine carboxy-lyase, EC 4.1.1.65
   H+ + ps_BS => CO2 + Phosphatidylethanolamine  (cytosol)
   Genes: CP102262_1_152

2. Phosphatidylserine decarboxylase (n-C12:0), EC 4.1.1.65
   2 H+ + phosphatidylserine didodecanoyl => CO2 + phosphatidylethanolamine didodecanoyl  (cytosol)
   Genes: CP102262_1_152

3. Phosphatidylserine decarboxylase (n-C14:0), EC 4.1.1.65
   2 H+ + phosphatidylserine ditetradecanoyl => CO2 + phosphatidylethanolamine ditetradecanoyl  (cytosol)
   Genes: CP102262_1_152

4. Phosphatidylserine decarboxylase (n-C14:1), EC 4.1.1.65
   2 H+ + phosphatidylserine ditetradec-7-enoyl => CO2 + phosphatidylethanolamine ditetradec-7-enoyl  (cytosol)
   Genes: CP102262_1_152

5. Phosphatidylserine decarboxylase (n-C16:0), EC 4.1.1.65
   2 H+ + phosphatidylserine dihexadecanoyl => CO2 + phosphatidylethanolamine dihexadecanoyl  (cytosol)
   Genes: CP102262_1_152

6. Phosphatidylserine decarboxylase (n-C16:1), EC 4.1.1.65
   2 H+ + phosphatidylserine dihexadec-9-enoyl => CO2 + phosphatidylethanolamine dihexadec-9enoyl  (cytosol)
   Genes: CP102262_1_152

7. Phosphatidylserine decarboxylase (n-C18:0), EC 4.1.1.65
   2 H+ + phosphatidylserine dioctadecanoyl => CO2 + phosphatidylethanolamine dioctadecanoyl  (cytosol)
   Genes: CP102262_1_152

8. Phosphatidylserine decarboxylase (n-C18:1), EC 4.1.1.65
   2 H+ + phosphatidylserine dioctadec-11-enoyl => CO2 + phosphatidylethanolamine dioctadec-11-enoyl  (cytosol)
   Genes: CP102262_1_152

9. Phosphatidylserine decarboxylase (Ecoli), EC 4.1.1.65
   H+ + phosphatidylserine (Ecoli) => CO2 + Phosphatidylethanolamine (Ecoli)  (cytosol)
   Genes: CP102262_1_152

10. isoheptadecanoyl-phosphatidylserine decarboxylase, EC 4.1.1.65
   2 H+ + Diisoheptadecanoylphosphatidylserine <=> CO2 + Diisoheptadecanoylphosphatidylethanolamine  (cytosol)
   Genes: CP102262_1_152

11. anteisoheptadecanoyl-phosphatidylserine decarboxylase, EC 4.1.1.65
   2 H+ + Dianteisoheptadecanoylphosphatidylserine <=> CO2 + Dianteisoheptadecanoylphosphatidylethanolamine  (cytosol)
   Genes: CP102262_1_152

12. isotetradecanoyl-phosphatidylserine decarboxylase, EC 4.1.1.65
   2 H+ + Diisotetradecanoylphosphatidylserine <=> CO2 + Diisotetradecanoylphosphatidylethanolamine  (cytosol)
   Genes: CP102262_1_152

13. isopentadecanoyl-phosphatidylserine decarboxylase, EC 4.1.1.65
   2 H+ + Diisopentadecanoylphosphatidylserine <=> CO2 + Diisopentadecanoylphosphatidylethanolamine  (cytosol)
   Genes: CP102262_1_152

14. anteisopentadecanoyl-phosphatidylserine decarboxylase, EC 4.1.1.65
   2 H+ + Dianteisopentadecanoylphosphatidylserine <=> CO2 + Dianteisopentadecanoylphosphatidylethanolamine  (cytosol)
   Genes: CP102262_1_152

15. isohexadecanoyl-phosphatidylserine decarboxylase, EC 4.1.1.65
   2 H+ + Diisohexadecanoylphosphatidylserine <=> CO2 + Diisohexadecanoylphosphatidylethanolamine  (cytosol)
   Genes: CP102262_1_152

16. archaetidylserine decarboxylase, EC 4.1.1.65
   H+ + 2,3-O-phytanyl-sn-glycero-1-phosphoserine => CO2 + 2,3-O-phytanyl-sn-glycero-1-phosphoethanolamine  (cytosol)
   Genes: CP102262_1_152

17. hydroxyarchaetidylserine decarboxylase, EC 4.1.1.65
   H+ + 2-O-(3’-hydroxy)phytanyl-3-O-phytanyl-sn-glycero-l-phosphoserine => CO2 + 2-O-(3’-hydroxy)phytanyl-3-O-phytanyl-sn-glycero-l-phosphoethanolamine  (cytosol)
   Genes: CP102262_1_152

Subsystem: phosphatidylethanolamine biosynthesis I